Pathway: Chloroalkane and chloroalkene degradation - Sorangium cellulosum So ce56
KEGG pathway scl00625
Organism: Sorangium cellulosum So ce56 (Prokaryotes > Bacteria > Myxococcota > Sorangium)
The steps and any description are KEGG's general ones. This genome's genes are matched to them by orthology.
Class: Metabolism > Xenobiotics biodegradation and metabolism

Reactions
* 1,2-Dichloroethane => 2-Chloroethanol. 1,2-Dichloroethane + H2O <=> 2-Chloroethanol + Hydrochloric acid (R05284, EC 3.8.1.5). Catalysed by haloalkane dehalogenase: dha (sce2168).
* Chloroacetaldehyde => Chloroacetic acid. Chloroacetaldehyde + NAD+ + H2O <=> Chloroacetic acid + NADH + H+ (R05286, EC 1.2.1.3). Catalysed by aldehyde dehydrogenase (NAD+): sce5007, sce9189.
* Chloroacetic acid => Glycolate. Chloroacetic acid + H2O <=> Glycolate + Hydrochloric acid (R05287, EC 3.8.1.2). Catalysed by 2-haloacid dehalogenase: had (sce0923).
* trans-1,3-Dichloropropene => trans-3-Chloro-2-propene-1-ol. trans-1,3-Dichloropropene + H2O <=> trans-3-Chloro-2-propene-1-ol + Hydrochloric acid (R05367, EC 3.8.1.5). Catalysed by haloalkane dehalogenase: dha.
* trans-3-Chloro-2-propene-1-ol => trans-3-Chloroallyl aldehyde. trans-3-Chloro-2-propene-1-ol + NAD+ <=> trans-3-Chloroallyl aldehyde + NADH + H+ (R05233, EC 1.1.1.1). Catalysed by S-(hydroxymethyl)glutathione dehydrogenase / alcohol dehydrogenase: adh1 (sce0475), adh2 (sce2769); alcohol dehydrogenase, propanol-preferring: adh5 (sce4900).
* trans-3-Chloroallyl aldehyde => trans-3-Chloroacrylic acid. trans-3-Chloroallyl aldehyde + H2O <=> trans-3-Chloroacrylic acid + 2 H+ (R05237, EC 1.2.1.3). Catalysed by aldehyde dehydrogenase (NAD+): sce5007, sce9189.
* cis-1,3-Dichloropropene => cis-3-Chloro-2-propene-1-ol. cis-1,3-Dichloropropene + H2O <=> cis-3-Chloro-2-propene-1-ol + Hydrochloric acid (R05368, EC 3.8.1.5). Catalysed by haloalkane dehalogenase: dha.
* cis-3-Chloro-2-propene-1-ol => cis-3-Chloroallyl aldehyde. cis-3-Chloro-2-propene-1-ol + NAD+ <=> cis-3-Chloroallyl aldehyde + NADH + H+ (R05234, EC 1.1.1.1). Catalysed by S-(hydroxymethyl)glutathione dehydrogenase / alcohol dehydrogenase: adh1, adh2; alcohol dehydrogenase, propanol-preferring: adh5.
* cis-3-Chloroallyl aldehyde => cis-3-Chloroacrylic acid. cis-3-Chloroallyl aldehyde + H2O <=> cis-3-Chloroacrylic acid + 2 H+ (R05238, EC 1.2.1.3). Catalysed by aldehyde dehydrogenase (NAD+): sce5007, sce9189.
